A KEGG organism pathway
Organism: Halomonas sp. 1513 (Prokaryotes > Bacteria > other Gammaproteobacteria > Halomonas)
Projected from a reference pathway through KEGG orthologs, so not all of it need apply to this organism.

## Interactions and regulation (reference wiring, genes placed by orthology)
- Key: -> activation, -| inhibition, => induced expression, =| repressed expression, --- binding, -+- dissociation, ..> indirect effect, -/- lost interaction, ... state change.
- Orthophosphate is linked to BWR19_18660 [phoR] (relation type not given)
- BWR19_18660 [phoR] -> BWR19_18655 [phoB] (phosphorylation)
- BWR19_01585 [narL] => BWR19_01600 [narG]; BWR19_01605 [narH]; BWR19_01610 [narJ]; BWR19_01615 [narI]
- BWR19_16410 [rstB] -> BWR19_16415 [rstA] (phosphorylation)
- BWR19_02545 [csrA] => BWR19_11745 [barA]
- BWR19_11745 [barA] -> BWR19_10875 [uvrY] (phosphorylation)
- BWR19_14560 [baeS] -> BWR19_14565 [baeR] (phosphorylation)
- Potassium cation -> BWR19_13585 [kdpD]
- BWR19_13585 [kdpD] -> BWR19_13580 [kdpE] (phosphorylation)
- Nitrogen is linked to BWR19_17985 [glnL] (relation type not given)
- BWR19_17985 [glnL] -> BWR19_17980 [glnG] (phosphorylation)
- BWR19_17980 [glnG] => BWR19_12485 [glnA] group (BWR19_12485 [glnA], BWR19_12520 [glnA], BWR19_15055 [glnA], BWR19_17995 [glnA])
- Succinate/(S)-Malate/L-Aspartate is linked to BWR19_17805 [dctB] (relation type not given)
- BWR19_17805 [dctB] -> BWR19_17810 [dctD] (phosphorylation)
- BWR19_12355 [rpoN] => BWR19_08000 [pilA]
- BWR19_02785 [glrK] -> the complex of BWR19_02795 [glrR] + BWR19_12355 [rpoN] (phosphorylation)
- the complex of BWR19_08700 [cheA] + BWR19_05775 [aer] group (BWR19_05775 [aer], BWR19_08715 [aer], BWR19_08710 [tsr], BWR19_08730 [tsr], BWR19_11250 [tsr], BWR19_03025 [mcp], BWR19_05750 [mcp], BWR19_18285 [mcp]) + BWR19_08705 [cheW] -> BWR19_08735 [cheY]; BWR19_08725 [cheB] (phosphorylation)
- BWR19_08725 [cheB] -| BWR19_05775 [aer] group (demethylation)
- BWR19_08720 [cheR] -> BWR19_05775 [aer] group (methylation)
- BWR19_09365 [regB] -> BWR19_09370 [regA] (phosphorylation)
- BWR19_09370 [regA] => BWR19_16645 [CYC]; BWR19_12245 [UQCRFS1]; BWR19_12240 [CYTB]; BWR19_12235 [CYC1]; BWR19_03380 [ccoN]; BWR19_03375 [ccoO]; BWR19_03370 [ccoQ]; BWR19_03365 [ccoP]; BWR19_08835 [cydA]; BWR19_08840 [cydB]
- BWR19_10300 [flgM] -| fliA

## Genes
- BWR19_18660: PAS domain-containing sensor histidine kinase [K07636; EC 2.7.13.3]
- BWR19_18655: phosphate regulon transcriptional regulatory protein PhoB [K07657]
- BWR19_13375: phosphate-binding protein [K02040]
- BWR19_18715: phosphate ABC transporter substrate-binding protein [K02040]
- BWR19_16410: two-component sensor histidine kinase [K07639; EC 2.7.13.3]
- BWR19_16415: DNA-binding response regulator [K07661]
- BWR19_11795: serine peptidase [K04771; EC 3.4.21.107]
- BWR19_14560: two-component sensor histidine kinase [K07642; EC 2.7.13.3]
- BWR19_14565: two-component system response regulator BaeR [K07664]
- BWR19_00310: hydroxyisourate hydrolase [K07127; EC 3.5.2.17]
- BWR19_08680: flagellar transcriptional regulator FlhD [K02403]
- BWR19_08685: transcriptional regulator FlhC [K02402]
- BWR19_07470: flagellin [K02406]
- BWR19_07475: flagellin [K02406]
- fliA (BWR19_08770): RNA polymerase sigma factor FliA [K02405]
- BWR19_06700: chemotaxis protein MotA [K02556]
- BWR19_08595: chemotaxis protein MotA [K02556]
- BWR19_08690: flagellar motor stator protein MotA [K02556]
- BWR19_13585: hypothetical protein [K07646; EC 2.7.13.3]
- BWR19_13580: DNA-binding response regulator [K07667]
- BWR19_00430: hypothetical protein [K07793]
- BWR19_00505: hypothetical protein [K07793]
- BWR19_01070: hypothetical protein [K07793]
- BWR19_02585: hypothetical protein [K07793]
- BWR19_02605: Tat pathway signal protein [K07793]
- BWR19_02640: hypothetical protein [K07793]
- BWR19_04525: C4-dicarboxylate ABC transporter permease [K07793]
- BWR19_05600: hypothetical protein [K07793]
- BWR19_11335: transporter [K07793]
- BWR19_11385: tricarboxylate transporter [K07793]
- BWR19_13190: C4-dicarboxylate ABC transporter permease [K07793]
- BWR19_15235: hypothetical protein [K07793]
- BWR19_16200: hypothetical protein [K07793]
- BWR19_18015: Tricarboxylate transporter family protein [K07793]
- BWR19_02590: hypothetical protein [K07794]
- BWR19_02610: hypothetical protein [K07794]
- BWR19_02645: hypothetical protein [K07794]
- BWR19_04530: hypothetical protein [K07794]
- BWR19_11340: TctB protein [K07794]
- BWR19_13195: hypothetical protein [K07794]
- BWR19_15230: hypothetical protein [K07794]
- BWR19_02595: hypothetical protein [K07795]
- BWR19_04520: C4-dicarboxylate ABC transporter substrate-binding protein [K07795]
- BWR19_05595: hypothetical protein [K07795]
- BWR19_08590: hypothetical protein [K07795]
- BWR19_11345: tricarboxylic transporter [K07795]
- BWR19_13200: hypothetical protein [K07795]
- BWR19_09505: cytochrome
- BWR19_00005: chromosomal replication initiation protein DnaA [K02313]
- BWR19_02155: NAD-dependent malic enzyme [K00027; EC 1.1.1.38]
- BWR19_01585: two-component system response regulator NarL [K07684]
- BWR19_01600: nitrate reductase subunit alpha [K00370; EC 1.7.5.1, 1.7.99.-]
- BWR19_01605: nitrate reductase subunit beta [K00371; EC 1.7.5.1, 1.7.99.-]
- BWR19_01615: respiratory nitrate reductase subunit gamma [K00374; EC 1.7.5.1, 1.7.99.-]
- BWR19_01610: nitrate reductase molybdenum cofactor assembly chaperone [K00373]
- BWR19_11745: hypothetical protein [K07678; EC 2.7.13.3]
- BWR19_10875: two-component system response regulator UvrY [K07689]
- BWR19_02545: carbon storage regulator [K03563]
- BWR19_18550: hypothetical protein [K27078]
- BWR19_18555: hypothetical protein [K07346]
- BWR19_18560: hypothetical protein [K07347]
- BWR19_07835: hypothetical protein [K02651]
- BWR19_07840: Flp pilus assembly protein CpaB [K02279]
- BWR19_07845: hypothetical protein [K02280]
- BWR19_07850: ATPase [K02283; EC 7.4.2.8]
- BWR19_07855: hypothetical protein [K12510]
- BWR19_07860: hypothetical protein [K12511]
- BWR19_07865: hypothetical protein [K27079]
- BWR19_07875: hypothetical protein [K27080]
- BWR19_02215: [protein-PII] uridylyltransferase [K00990; EC 2.7.7.59]
- BWR19_17985: two-component system sensor histidine kinase NtrB [K07708; EC 2.7.13.3]
- BWR19_17980: nitrogen regulation protein NR(I) [K07712]
- BWR19_12485: glutamine synthetase [K01915; EC 6.3.1.2]
- BWR19_12520: glutamine synthetase [K01915; EC 6.3.1.2]
- BWR19_15055: glutamine synthetase [K01915; EC 6.3.1.2]
- BWR19_17995: type I glutamate--ammonia ligase [K01915; EC 6.3.1.2]
- BWR19_01295: response regulator [K07713]
- BWR19_04790: hypothetical protein [K02106]
- BWR19_16900: short-chain fatty acid transporter [K02106]
- BWR19_01270: acetyl-CoA acetyltransferase [K00626; EC 2.3.1.9]
- BWR19_13325: acetyl-CoA acetyltransferase [K00626; EC 2.3.1.9]
- BWR19_17805: two-component sensor histidine kinase [K10125; EC 2.7.13.3]
- BWR19_17810: DNA-binding response regulator [K10126]
- BWR19_12355: RNA polymerase factor sigma-54 [K03092]
- BWR19_08000: hypothetical protein [K02650]
- BWR19_02785: two-component sensor histidine kinase [K07711; EC 2.7.13.3]
- BWR19_02795: two-component system response regulator GlrR [K07715]
- BWR19_08720: chemotaxis protein CheR [K00575; EC 2.1.1.80]
- BWR19_03025: chemotaxis protein [K03406]
- BWR19_05750: hypothetical protein [K03406]
- BWR19_18285: methyl-accepting chemotaxis protein [K03406]
- BWR19_08710: methyl-accepting chemotaxis protein [K05874]
- BWR19_08730: methyl-accepting chemotaxis protein [K05874]
- BWR19_11250: methyl-accepting chemotaxis protein [K05874]
- BWR19_05775: hypothetical protein [K03776]
- BWR19_08715: chemotaxis protein [K03776]
- BWR19_08705: chemotaxis protein CheW [K03408]
- BWR19_08700: chemotaxis protein CheA [K03407; EC 2.7.13.3]
- BWR19_08735: two-component system response regulator [K03413]
- BWR19_08725: chemotaxis response regulator protein-glutamate methylesterase [K03412; EC 3.1.1.61, 3.5.1.44]
- BWR19_00325: ABC transporter substrate-binding protein [K11688]
- BWR19_00885: C4-dicarboxylate ABC transporter [K11688]
- BWR19_02995: C4-dicarboxylate ABC transporter [K11688]
- BWR19_04410: ABC transporter substrate-binding protein [K11688]
- BWR19_04440: hypothetical protein [K11688]
- BWR19_07165: C4-dicarboxylate ABC transporter substrate-binding protein [K11688]
- BWR19_08190: C4-dicarboxylate ABC transporter substrate-binding protein [K11688]
- BWR19_08245: ABC transporter substrate-binding protein [K11688]
- BWR19_08465: ABC transporter substrate-binding protein [K11688]
- BWR19_11010: C4-dicarboxylate ABC transporter substrate-binding protein [K11688]
- BWR19_11560: ABC transporter substrate-binding protein [K11688]
- BWR19_14740: C4-dicarboxylate ABC transporter [K11688]
- BWR19_14845: C4-dicarboxylate ABC transporter [K11688]
- BWR19_15060: C4-dicarboxylate ABC transporter [K11688]
- BWR19_15225: C4-dicarboxylate ABC transporter substrate-binding protein [K11688]
- BWR19_15525: C4-dicarboxylate ABC transporter substrate-binding protein [K11688]
- BWR19_16245: C4-dicarboxylate ABC transporter substrate-binding protein [K11688]
- BWR19_16335: C4-dicarboxylate ABC transporter [K11688]
- BWR19_18305: C4-dicarboxylate ABC transporter substrate-binding protein [K11688]
- BWR19_18725: ABC transporter substrate-binding protein [K11688]
- BWR19_00330: hypothetical protein [K11689]
- BWR19_00880: C4-dicarboxylate ABC transporter permease [K11689]
- BWR19_00930: C4-dicarboxylate ABC transporter permease [K11689]
- BWR19_03000: C4-dicarboxylate ABC transporter permease [K11689]
- BWR19_04405: TRAP transporter small permease protein [K11689]
- BWR19_04430: hypothetical protein [K11689]
- BWR19_07160: C4-dicarboxylate ABC transporter permease [K11689]
- BWR19_08195: TRAP transporter small permease protein [K11689]
- BWR19_08250: C4-dicarboxylate ABC transporter permease [K11689]
- BWR19_08470: hypothetical protein [K11689]
- BWR19_11005: C4-dicarboxylate ABC transporter permease [K11689]
- BWR19_11555: TRAP transporter small permease protein [K11689]
- BWR19_14735: C4-dicarboxylate ABC transporter permease [K11689]
- BWR19_14840: C4-dicarboxylate ABC transporter permease [K11689]
- BWR19_15070: C4-dicarboxylate ABC transporter permease [K11689]
- BWR19_15220: C4-dicarboxylate ABC transporter permease [K11689]
- BWR19_15530: TRAP transporter small permease protein [K11689]
- BWR19_16240: hypothetical protein [K11689]
- BWR19_16340: C4-dicarboxylate ABC transporter permease [K11689]
- BWR19_18300: C4-dicarboxylate ABC transporter permease [K11689]
- BWR19_00335: hypothetical protein [K11690]
- BWR19_00875: C4-dicarboxylate ABC transporter permease [K11690]
- BWR19_00925: C4-dicarboxylate ABC transporter [K11690]
- BWR19_03005: C4-dicarboxylate ABC transporter [K11690]
- BWR19_04400: L-dehydroascorbate transporter large permease subunit [K11690]
- BWR19_07155: C4-dicarboxylate ABC transporter permease [K11690]
- BWR19_08200: C4-dicarboxylate ABC transporter permease [K11690]
- BWR19_08255: ABC transporter permease [K11690]
- BWR19_08475: C4-dicarboxylate ABC transporter permease [K11690]
- BWR19_11000: C4-dicarboxylate ABC transporter permease [K11690]
- BWR19_11550: L-dehydroascorbate transporter large permease subunit [K11690]
- BWR19_14730: C4-dicarboxylate ABC transporter [K11690]
- BWR19_14835: C4-dicarboxylate ABC transporter permease [K11690]
- BWR19_15065: C4-dicarboxylate ABC transporter [K11690]
- BWR19_15215: C4-dicarboxylate ABC transporter permease [K11690]
- BWR19_15535: hypothetical protein [K11690]
- BWR19_16235: C4-dicarboxylate ABC transporter permease [K11690]
- BWR19_16345: C4-dicarboxylate ABC transporter [K11690]
- BWR19_18295: C4-dicarboxylate ABC transporter permease [K11690]
- BWR19_09365: two-component sensor histidine kinase [K15011; EC 2.7.13.3]
- BWR19_09370: two-component system response regulator [K15012]
- BWR19_12245: ubiquinol-cytochrome c reductase iron-sulfur subunit [K00411; EC 7.1.1.8]
- BWR19_12240: cytochrome b [K00412]
- BWR19_12235: cytochrome c1 [K00413]
- BWR19_16645: hypothetical protein [K08738]
- BWR19_03380: cytochrome-c oxidase, cbb3-type subunit I [K00404; EC 7.1.1.9]
- BWR19_03375: cytochrome-c oxidase, cbb3-type subunit II [K00405]
- BWR19_03370: cytochrome-c oxidase [K00407]
- BWR19_03365: cytochrome-c oxidase, cbb3-type subunit III [K00406]
- BWR19_08835: cytochrome ubiquinol oxidase subunit I [K00425; EC 7.1.1.7]
- BWR19_08840: cytochrome d ubiquinol oxidase subunit II [K00426; EC 7.1.1.7]
- BWR19_05340: type I secretion protein TolC [K12340]
- BWR19_07775: hypothetical protein [K12340]
- BWR19_08115: channel protein TolC [K12340]
- BWR19_07190: polysaccharide export protein Wza [K01991]
- BWR19_10170: polysaccharide export protein Wza [K01991]
- BWR19_07195: phosphotyrosine protein phosphatase [K25307; EC 3.1.3.48]
- BWR19_10165: phosphotyrosine protein phosphatase [K25307; EC 3.1.3.48]
- BWR19_12030: phosphotyrosine protein phosphatase [K25307; EC 3.1.3.48]
- BWR19_07200: tyrosine-protein kinase [K16692; EC 2.7.10.3]
- BWR19_10160: tyrosine-protein kinase [K16692; EC 2.7.10.3]
- BWR19_14600: hybrid sensor histidine kinase/response regulator [K20975; EC 2.7.13.3]
- BWR19_10300: flagellar biosynthesis anti-sigma factor FlgM [K02398]

The pathway described above: Two-component system - Halomonas sp. 1513
KEGG pathway halo02020
Class: Environmental Information Processing > Signal transduction

Two-component signal transduction systems enable bacteria to sense, respond, and adapt to changes in their environment or in their intracellular state. Each two-component system consists of a sensor protein-histidine kinase (HK) and a response regulator (RR). In the prototypical two-component pathway, the sensor HK phosphorylates its own conserved His residue in response to a signal(s) in the environment. Subsequently, the phosphoryl group of HK is transferred onto a specific Asp residue on the RR. The activated RR can then effect changes in cellular physiology, often by regulating gene expression. Two-component pathways thus often enable cells to sense and respond to stimuli by inducing changes in transcription.
